One subsystem of The Consensus Genome-Scale Metabolic Model of Yeast (hongzhonglu/digital_cell_course), a genome-scale metabolic model of Saccharomyces cerevisiae S288C: 8 reactions and 15 genes.

1. hydrogen peroxide reductase (thioredoxin), EC 1.11.1.15
   H+ + hydrogen peroxide + TRX1 -> 2 H2O + TRX1 disulphide  (peroxisome)
   Genes: (TRX2 [YGR209C] and AHP1 [YLR109W]) or (TRX1 [YLR043C] and AHP1 [YLR109W])
   Evidence: PMID 14640681
   Note: MetaNetX ID curated (PR #220) | model.S(608,437) curated (PR #222)

2. thioredoxin, EC 1.11.1.15
   H+ + hydrogen peroxide + TRX1 -> 2 H2O + TRX1 disulphide  (nucleus)
   Genes: (TRX2 [YGR209C] and DOT5 [YIL010W]) or (DOT5 [YIL010W] and TRX1 [YLR043C])
   Evidence: PMID 12730197
   Note: MetaNetX ID curated (PR #220) | model.S(607,795) curated (PR #222)

3. thioredoxin reductase (NADPH), EC 1.8.1.9
   NADPH + TRX1 disulphide -> NADP(+) + TRX1  (cytoplasm)
   Genes: (TRR1 [YDR353W] and TRX2 [YGR209C]) or (TRR1 [YDR353W] and TRX1 [YLR043C]) or TRR1 [YDR353W]
   Note: alternative MetaNetX ID MNXR137353 (PR #220) | model.S(601,796) curated (PR #222)

4. L-cysteinylglycine dipeptidase, EC 3.4.13.-
   H2O + L-cysteinylglycine <-> L-cysteine + L-glycine  (cytoplasm)
   Genes: DUG1 [YFR044C]
   Note: added after new annotation (PR #142)

5. glutathione synthetase, EC 6.3.2.3
   ATP + L-gamma-glutamyl-L-cysteine + L-glycine -> ADP + glutathione + H+ + phosphate  (cytoplasm)
   Genes: GSH2 [YOL049W]

6. glutathione peridoxase, EC 1.11.1.15, 1.11.1.9
   2 glutathione + hydrogen peroxide -> glutathione disulfide + 2 H2O  (cytoplasm)
   Genes: URE2 [YNL229C] or GPX2 [YBR244W] or GRX1 [YCL035C] or GRX2 [YDR513W] or HYR1 [YIR037W] or GPX1 [YKL026C]
   Note: rxnDirection curated (PR #227)

7. Cys-Gly metallodipeptidase DUG1 (EC 3.4.13.-) (Deficient in utilization of glutathione protein 1) (GSH degradosomal complex subunit DUG1)
   H2O + R-S-Cysteinylglycine <-> L-glycine + S-Substituted L-cysteine  (cytoplasm)
   Genes: DUG1 [YFR044C]
   Note: added after new annotation (PR #142)

8. S-adenosylmethioninamine:cadaverine 3-aminopropyltransferase, EC 2.5.1.16
   S-adenosylmethioninamine + cadaverine -> 5'-S-methyl-5'-thioadenosine + H+ + aminopropylcadaverine  (cytoplasm)
   Genes: SPE3 [YPR069C] or SPE4 [YLR146C]
   Note: New rxns from databases curation (PR #304)

Subsystem: Glutathione metabolism